AGORA2 Oscillibacter sp KLE 1728: Vitamin B2 metabolism
Organism: Oscillibacter sp KLE 1728
10 reactions and 7 genes.
Reactions are grouped by the subsystem they have in other AGORA2 strains.

- D-ribulose 5-phosphate(2-) -> 3,4-dihydroxy-2-butanone 4-phosphate + Formate + H+ in the cytoplasm. 3,4-Dihydroxy-2-butanone-4-phosphate synthase (EC 4.1.99.12), encoded by HMPREF1545_RS02810 and HMPREF1545_RS02810.
- 4-(1-D-Ribitylamino)-5-aminouracil + 3,4-dihydroxy-2-butanone 4-phosphate -> 6,7-Dimethyl-8-(1-D-ribityl)lumazine + 2 H2O + phosphate in the cytoplasm. riboflavin synthase (EC 2.5.1.9), encoded by HMPREF1545_RS02805.
- 2 6,7-Dimethyl-8-(1-D-ribityl)lumazine -> 4-(1-D-Ribitylamino)-5-aminouracil + Riboflavin in the cytoplasm. riboflavin synthase (EC 2.5.1.9), encoded by HMPREF1545_RS02815.
- ATP + Riboflavin -> ADP + FMN + H+ in the cytoplasm. Riboflavin Kinase (EC 2.7.1.26), encoded by HMPREF1545_RS07535 and HMPREF1545_RS07535.
- ATP + FMN + H+ -> FAD + Diphosphate in the cytoplasm. FMN Adenylyltransferase (EC 2.7.7.2), encoded by HMPREF1545_RS07535 and HMPREF1545_RS07535.
- GTP + 3 H2O -> 2,5-Diamino-6-hydroxy-4-(5-phosphoribosylamino)-pyrimidine + Formate + 2 H+ + Diphosphate in the cytoplasm. GTP cyclohydrolase II (EC 3.5.4.25), encoded by HMPREF1545_RS02810.
- 2,5-Diamino-6-hydroxy-4-(5-phosphoribosylamino)-pyrimidine + H2O + H+ -> 5-Amino-6-(5-phosphoribosylamino)uracil + Ammonium in the cytoplasm. diaminohydroxyphosphoribosylaminopyrimidine deaminase (EC 3.5.4.26), encoded by HMPREF1545_RS02820 and HMPREF1545_RS02820.
- 5-Amino-6-(5-phosphoribosylamino)uracil + H+ + NADPH -> 5-Amino-6-(5-phosphoribitylamino)uracil + NADP+ in the cytoplasm. 5-amino-6-(5-phosphoribosylamino)uracil reductase (EC 1.1.1.193), encoded by HMPREF1545_RS02820.
- ATP + GTP -> AMP + Guanosine 3-diphosphate 5-triphosphate + H+ in the cytoplasm. GTP diphosphokinase (EC 2.7.6.5), encoded by HMPREF1545_RS17055.
- H2O + NMN -> phosphate + N-Ribosylnicotinamide in the cytoplasm. 5-Nucleotidase (dTMP) (EC 3.1.3.35, 3.1.3.5, 3.1.3.89), encoded by HMPREF1545_RS03800.

Genes: HMPREF1545_RS02820, HMPREF1545_RS02810, HMPREF1545_RS07535, HMPREF1545_RS17055, HMPREF1545_RS03800, HMPREF1545_RS02805, HMPREF1545_RS02815